Pathway: Metabolic pathways - Chromobacterium vaccinii (part 4 of 8)
KEGG pathway cvc01100
Organism: Chromobacterium vaccinii (Prokaryotes > Bacteria > Betaproteobacteria > Chromobacterium)
Genes are placed on KEGG's reference pathway by orthology. The organism may not use every step.
Only part of this genome's gene assignments is listed here.

[Reductive pentose phosphate cycle (Calvin cycle) (module M00165, partly present)]
5. D-Glyceraldehyde 3-phosphate + Glycerone phosphate <=> D-Fructose 1,6-bisphosphate. Reaction R01068 (BKX93_14485), as in step 4 of module M00001.
6. D-Fructose 1,6-bisphosphate <=> D-Fructose 6-phosphate. D-Fructose 1,6-bisphosphate + H2O <=> D-Fructose 6-phosphate + Orthophosphate (R00762, EC 3.1.3.11). Catalysed by fructose-1,6-bisphosphatase I: BKX93_02640.
7. D-Fructose 6-phosphate + D-Glyceraldehyde 3-phosphate <=> D-Erythrose 4-phosphate + D-Xylulose 5-phosphate. Reaction R01067 (BKX93_14465), as in step 1 of module M00007.
8. D-Erythrose 4-phosphate + Glycerone phosphate <=> Sedoheptulose 1,7-bisphosphate. Sedoheptulose 1,7-bisphosphate <=> Glycerone phosphate + D-Erythrose 4-phosphate (R01829, EC 4.1.2.13). Catalysed by fructose-bisphosphate aldolase, class II: BKX93_14485.
9. From the product of step 7: D-Erythrose 4-phosphate + D-Fructose 6-phosphate <=> Sedoheptulose 7-phosphate + D-Glyceraldehyde 3-phosphate. Reaction R08575 (BKX93_12520), as in step 2 of module M00007.
10. From the product of step 8: Sedoheptulose 1,7-bisphosphate <=> Sedoheptulose 7-phosphate. Reaction R01845.
11. Sedoheptulose 7-phosphate + D-Glyceraldehyde 3-phosphate <=> D-Ribose 5-phosphate + D-Xylulose 5-phosphate. Reaction R01641 (BKX93_14465), as in step 3 of module M00007.
12. D-Ribose 5-phosphate <=> D-Ribulose 5-phosphate. Reaction R01056 (BKX93_19220), as in step 5 of module M00007.
13. From the product of step 11: D-Xylulose 5-phosphate <=> D-Ribulose 5-phosphate. Reaction R01529 (BKX93_00870), as in step 4 of module M00007.
14. D-Ribulose 5-phosphate <=> D-Ribulose 1,5-bisphosphate. Reaction R01523.

[Pentose phosphate pathway (Pentose phosphate cycle) (module M00004, partly present)]
1. beta-D-Glucose 6-phosphate <=> D-Glucono-1,5-lactone 6-phosphate. Reaction R02736 (BKX93_14710), as in step 1 of module M00008. Alternatively: beta-D-Glucose 6-phosphate + NAD+ <=> D-Glucono-1,5-lactone 6-phosphate + NADH + H+ (R10907, EC 1.1.1.363). Catalysed by glucose-6-phosphate 1-dehydrogenase: BKX93_14710.
2. D-Glucono-1,5-lactone 6-phosphate <=> 6-Phospho-D-gluconate. Reaction R02035 (BKX93_14705), as in step 2 of module M00008.
3. 6-Phospho-D-gluconate <=> D-Ribulose 5-phosphate. Reaction R01528 or R10221.
4. D-Ribulose 5-phosphate <=> D-Xylulose 5-phosphate. Reaction R01529 (BKX93_00870), as in step 4 of module M00007.
5. From the product of step 3: D-Ribulose 5-phosphate <=> D-Ribose 5-phosphate. Reaction R01056 (BKX93_19220), as in step 5 of module M00007.
6. D-Ribose 5-phosphate + D-Xylulose 5-phosphate <=> Sedoheptulose 7-phosphate + D-Glyceraldehyde 3-phosphate. Reaction R01641 (BKX93_14465), as in step 3 of module M00007.
7. Sedoheptulose 7-phosphate + D-Glyceraldehyde 3-phosphate <=> D-Erythrose 4-phosphate + D-Fructose 6-phosphate. Reaction R08575 (BKX93_12520), as in step 2 of module M00007.
8. D-Erythrose 4-phosphate + D-Xylulose 5-phosphate <=> D-Fructose 6-phosphate + D-Glyceraldehyde 3-phosphate. Reaction R01067 (BKX93_14465), as in step 1 of module M00007.
9. D-Fructose 6-phosphate <=> alpha-D-Glucose 6-phosphate. Reaction R13199 (BKX93_02405, BKX93_14690), as in step 2 of module M00001.
10. alpha-D-Glucose 6-phosphate <=> beta-D-Glucose 6-phosphate (R02739, EC 5.1.3.15, 5.3.1.9). Catalysed by glucose-6-phosphate 1-epimerase: BKX93_13835; glucose-6-phosphate isomerase: BKX93_02405, BKX93_14690.

[KDO2-lipid A biosynthesis, Raetz pathway, LpxL-LpxM type (module M00060, partly present)]
1. UDP-N-acetyl-alpha-D-glucosamine <=> UDP-3-O-(3-hydroxytetradecanoyl)-N-acetylglucosamine. (3R)-3-Hydroxytetradecanoyl-[acyl-carrier protein] + UDP-N-acetyl-alpha-D-glucosamine <=> Acyl-carrier protein + UDP-3-O-(3-hydroxytetradecanoyl)-N-acetylglucosamine (R04567, EC 2.3.1.129). Catalysed by UDP-N-acetylglucosamine acyltransferase: BKX93_01005.
2. UDP-3-O-(3-hydroxytetradecanoyl)-N-acetylglucosamine <=> UDP-3-O-(3-hydroxytetradecanoyl)-D-glucosamine. UDP-3-O-(3-hydroxytetradecanoyl)-N-acetylglucosamine + H2O <=> UDP-3-O-(3-hydroxytetradecanoyl)-D-glucosamine + Acetate (R04587, EC 3.5.1.108). Catalysed by UDP-3-O-[3-hydroxymyristoyl] N-acetylglucosamine deacetylase: BKX93_15675.
3. UDP-3-O-(3-hydroxytetradecanoyl)-D-glucosamine <=> UDP-2,3-bis(3-hydroxytetradecanoyl)glucosamine. UDP-3-O-(3-hydroxytetradecanoyl)-D-glucosamine + (3R)-3-Hydroxytetradecanoyl-[acyl-carrier protein] <=> UDP-2,3-bis(3-hydroxytetradecanoyl)glucosamine + Acyl-carrier protein (R04550, EC 2.3.1.191). Catalysed by UDP-3-O-[3-hydroxymyristoyl] glucosamine N-acyltransferase: BKX93_00995.
4. UDP-2,3-bis(3-hydroxytetradecanoyl)glucosamine <=> Lipid X. UDP-2,3-bis(3-hydroxytetradecanoyl)glucosamine + H2O <=> UMP + Lipid X (R04549, EC 3.6.1.54). Catalysed by UDP-2,3-diacylglucosamine hydrolase: BKX93_06665.
5. UDP-2,3-bis(3-hydroxytetradecanoyl)glucosamine + Lipid X <=> Lipid A disaccharide. UDP-2,3-bis(3-hydroxytetradecanoyl)glucosamine + Lipid X <=> UDP + Lipid A disaccharide (R04606, EC 2.4.1.182). Catalysed by lipid-A-disaccharide synthase: BKX93_01010.
6. Lipid A disaccharide <=> 2,3,2'3'-Tetrakis(3-hydroxytetradecanoyl)-D-glucosaminyl-1,6-beta-D-glucosamine 1,4'-bisphosphate. ATP + Lipid A disaccharide <=> ADP + 2,3,2'3'-Tetrakis(3-hydroxytetradecanoyl)-D-glucosaminyl-1,6-beta-D-glucosamine 1,4'-bisphosphate (R04657, EC 2.7.1.130). Catalysed by tetraacyldisaccharide 4'-kinase: BKX93_07460.
7. 2,3,2'3'-Tetrakis(3-hydroxytetradecanoyl)-D-glucosaminyl-1,6-beta-D-glucosamine 1,4'-bisphosphate <=> 3-Deoxy-D-manno-octulosonyl-lipid IV(A). 2,3,2'3'-Tetrakis(3-hydroxytetradecanoyl)-D-glucosaminyl-1,6-beta-D-glucosamine 1,4'-bisphosphate + CMP-3-deoxy-D-manno-octulosonate <=> 3-Deoxy-D-manno-octulosonyl-lipid IV(A) + CMP (R04658, EC 2.4.99.12). Catalysed by 3-deoxy-D-manno-octulosonic-acid transferase: BKX93_14290.
8. 3-Deoxy-D-manno-octulosonyl-lipid IV(A) <=> KDO2-lipid IVA. 3-Deoxy-D-manno-octulosonyl-lipid IV(A) + CMP-3-deoxy-D-manno-octulosonate <=> KDO2-lipid IVA + CMP (R05074, EC 2.4.99.13). Catalysed by 3-deoxy-D-manno-octulosonic-acid transferase: BKX93_14290.
9. KDO2-lipid IVA <=> Lauroyl-KDO2-lipid IV(A). Dodecanoyl-[acyl-carrier protein] + KDO2-lipid IVA <=> Lauroyl-KDO2-lipid IV(A) + Acyl-carrier protein (R05146, EC 2.3.1.241). Catalysed by Kdo2-lipid IVA lauroyltransferase/acyltransferase: BKX93_17850, BKX93_17855.
10. Lauroyl-KDO2-lipid IV(A) <=> KDO2-lipid A. Reaction R05075.

[Reductive citrate cycle (Arnon-Buchanan cycle) (module M00173, partly present)]
1. Acetyl-CoA <=> Pyruvate. Reaction R01196 or R10866.
2. Pyruvate <=> Phosphoenolpyruvate. ATP + Pyruvate + H2O <=> AMP + Phosphoenolpyruvate + Orthophosphate (R00199, EC 2.7.9.2). Catalysed by pyruvate, water dikinase: BKX93_09390.
3. Phosphoenolpyruvate <=> Oxaloacetate. Orthophosphate + Oxaloacetate <=> H2O + Phosphoenolpyruvate + CO2 (R00345, EC 4.1.1.31). Catalysed by phosphoenolpyruvate carboxylase: BKX93_15160.
4. Oxaloacetate <=> (S)-Malate. Reaction R00342 (BKX93_18380), as in step 10 of module M00009.
5. (S)-Malate <=> Fumarate. Reaction R01082 (BKX93_08135, BKX93_18695), as in step 9 of module M00009.
6. Fumarate <=> Succinate. Reaction R02164 (BKX93_18400, BKX93_18405, BKX93_18395, BKX93_07580, BKX93_07575, BKX93_07570), as in step 8 of module M00009.
7. Succinate <=> Succinyl-CoA. Reaction R00405 (BKX93_18445, BKX93_18440), as in step 7 of module M00009.
8. Succinyl-CoA <=> 2-Oxoglutarate. Reaction R01197.
9. 2-Oxoglutarate <=> Isocitrate. Reaction R00267 (BKX93_09170), as in step 3 of module M00009.
10. Isocitrate <=> cis-Aconitate. Reaction R01900 (BKX93_02660, BKX93_18700), as in step 2 of module M00009.
11. cis-Aconitate <=> Citrate. Reaction R01325 (BKX93_02660, BKX93_18700), as in step 2 of module M00009.
12. Citrate <=> (3S)-Citryl-CoA. Reaction R01322.
13. (3S)-Citryl-CoA <=> Oxaloacetate + Acetyl-CoA. Reaction R00354.

[Cobalamin biosynthesis, anaerobic, uroporphyrinogen III => sirohydrochlorin => cobyrinate a,c-diamide (module M00924, partly present)]
1. Uroporphyrinogen III <=> Precorrin 2. Reaction R03194 (BKX93_10910, BKX93_21005, BKX93_15175), as in step 6 of module M00846.
2. Precorrin 2 <=> Sirohydrochlorin. Reaction R03947 (BKX93_10910), as in step 7 of module M00846.
3. Sirohydrochlorin <=> Cobalt-sirohydrochlorin. Reaction R05807.
4. Cobalt-sirohydrochlorin <=> Cobalt-factor III. Cobalt-sirohydrochlorin + S-Adenosyl-L-methionine <=> Cobalt-factor III + S-Adenosyl-L-homocysteine (R05808, EC 2.1.1.151). Catalysed by precorrin-2/cobalt-factor-2 C20-methyltransferase: BKX93_20985.
5. Cobalt-factor III <=> Cobalt-precorrin 4. Reaction R11580.
6. Cobalt-precorrin 4 <=> Cobalt-precorrin 5A. Cobalt-precorrin 4 + S-Adenosyl-L-methionine <=> Cobalt-precorrin 5A + S-Adenosyl-L-homocysteine (R05810, EC 2.1.1.271). Catalysed by precorrin-4/cobalt-precorrin-4 C11-methyltransferase: BKX93_20980.
7. Cobalt-precorrin 5A <=> Cobalt-precorrin 5B. Cobalt-precorrin 5A + H2O <=> Cobalt-precorrin 5B + Acetaldehyde (R07772, EC 3.7.1.12). Catalysed by cobalt-precorrin 5A hydrolase: BKX93_20975.
8. Cobalt-precorrin 5B <=> Cobalt-precorrin 6. Cobalt-precorrin 5B + S-Adenosyl-L-methionine <=> Cobalt-precorrin 6 + S-Adenosyl-L-homocysteine (R07773, EC 2.1.1.195). Catalysed by cobalt-precorrin-5B (C1)-methyltransferase: BKX93_20990.
9. Cobalt-precorrin 6 <=> Cobalt-dihydro-precorrin 6. Reaction R05812.
10. Cobalt-dihydro-precorrin 6 <=> Cobalt-precorrin 7. Reaction R07774.
11. Cobalt-precorrin 7 <=> Cobalt-precorrin 8. Cobalt-precorrin 7 + S-Adenosyl-L-methionine <=> Cobalt-precorrin 8 + S-Adenosyl-L-homocysteine (R07775, EC 2.1.1.289). Catalysed by cobalt-precorrin-7 (C5)-methyltransferase: BKX93_21000.
12. Cobalt-precorrin 8 <=> Cobyrinate (R05814, EC 5.4.99.60). Catalysed by precorrin-8X/cobalt-precorrin-8 methylmutase: BKX93_20995.
13. Cobyrinate <=> Cob(II)yrinate a,c diamide. Cobyrinate + 2 L-Glutamine + 2 ATP + 2 H2O <=> Cob(II)yrinate a,c diamide + 2 L-Glutamate + 2 ADP + 2 Orthophosphate (R05815, EC 6.3.5.11). Catalysed by cobyrinic acid a,c-diamide synthase: BKX93_20940.

[Riboflavin biosynthesis, plants and bacteria, GTP => riboflavin/FMN/FAD (module M00125, partly present)]
1. GTP <=> 2,5-Diamino-6-(5-phospho-D-ribosylamino)pyrimidin-4(3H)-one. GTP + 4 H2O <=> Formate + 2,5-Diamino-6-(5-phospho-D-ribosylamino)pyrimidin-4(3H)-one + 2 Orthophosphate (R00425, EC 3.5.4.25). Catalysed by GTP cyclohydrolase II: BKX93_00255; 3,4-dihydroxy 2-butanone 4-phosphate synthase / GTP cyclohydrolase II: BKX93_02510.
2. 2,5-Diamino-6-(5-phospho-D-ribosylamino)pyrimidin-4(3H)-one <=> 5-Amino-6-(5'-phosphoribosylamino)uracil. 2,5-Diamino-6-(5-phospho-D-ribosylamino)pyrimidin-4(3H)-one + H2O <=> 5-Amino-6-(5'-phosphoribosylamino)uracil + Ammonia (R03459, EC 3.5.4.26). Catalysed by diaminohydroxyphosphoribosylaminopyrimidine deaminase / 5-amino-6-(5-phosphoribosylamino)uracil reductase: BKX93_19365.
3. 5-Amino-6-(5'-phosphoribosylamino)uracil <=> 5-Amino-6-(5'-phospho-D-ribitylamino)uracil. 5-Amino-6-(5'-phospho-D-ribitylamino)uracil + NADP+ <=> 5-Amino-6-(5'-phosphoribosylamino)uracil + NADPH + H+ (R03458, EC 1.1.1.193). Catalysed by diaminohydroxyphosphoribosylaminopyrimidine deaminase / 5-amino-6-(5-phosphoribosylamino)uracil reductase: BKX93_19365.
4. 5-Amino-6-(5'-phospho-D-ribitylamino)uracil <=> 5-Amino-6-(1-D-ribitylamino)uracil. Reaction R07280.
5. New starting compound: D-Ribulose 5-phosphate <=> L-3,4-Dihydroxybutan-2-one 4-phosphate. D-Ribulose 5-phosphate <=> L-3,4-Dihydroxybutan-2-one 4-phosphate + Formate (R07281, EC 4.1.99.12). Catalysed by 3,4-dihydroxy 2-butanone 4-phosphate synthase: BKX93_16360; 3,4-dihydroxy 2-butanone 4-phosphate synthase / GTP cyclohydrolase II: BKX93_02510.
6. 5-Amino-6-(1-D-ribitylamino)uracil + L-3,4-Dihydroxybutan-2-one 4-phosphate <=> 6,7-Dimethyl-8-(D-ribityl)lumazine. 5-Amino-6-(1-D-ribitylamino)uracil + L-3,4-Dihydroxybutan-2-one 4-phosphate <=> 6,7-Dimethyl-8-(D-ribityl)lumazine + 2 H2O + Orthophosphate (R04457, EC 2.5.1.78). Catalysed by 6,7-dimethyl-8-ribityllumazine synthase: BKX93_02515.
7. 6,7-Dimethyl-8-(D-ribityl)lumazine <=> Riboflavin. 2 6,7-Dimethyl-8-(D-ribityl)lumazine <=> Riboflavin + 5-Amino-6-(1-D-ribitylamino)uracil (R00066, EC 2.5.1.9). Catalysed by riboflavin synthase: BKX93_02500, BKX93_16355.
8. Riboflavin <=> FMN. ATP + Riboflavin <=> ADP + FMN (R00549, EC 2.7.1.26). Catalysed by riboflavin kinase / FMN adenylyltransferase: BKX93_08725.
9. FMN <=> FAD. ATP + FMN <=> Diphosphate + FAD (R00161, EC 2.7.7.2). Catalysed by riboflavin kinase / FMN adenylyltransferase: BKX93_08725.

[Methionine biosynthesis, aspartate => homoserine => methionine (module M00017, partly present)]
1. L-Aspartate <=> 4-Phospho-L-aspartate. Reaction R00480 (BKX93_18150), as in step 1 of module M00016.
2. 4-Phospho-L-aspartate <=> L-Aspartate 4-semialdehyde. Reaction R02291 (BKX93_04355, BKX93_04360), as in step 2 of module M00016.
3. L-Aspartate 4-semialdehyde <=> L-Homoserine. Reaction R01773 (BKX93_18030), as in step 3 of module M00018. Alternatively: Reaction R01775 (BKX93_18030), as in step 3 of module M00018.
4. L-Homoserine <=> O-Succinyl-L-homoserine. Succinyl-CoA + L-Homoserine <=> CoA + O-Succinyl-L-homoserine (R01777, EC 2.3.1.46). Catalysed by homoserine O-acetyltransferase/O-succinyltransferase: BKX93_11440.
5. O-Succinyl-L-homoserine <=> L-Cystathionine. Reaction R03260.
6. From the product of step 3: L-Homoserine <=> O-Phospho-L-homoserine. Reaction R01771 (BKX93_11500), as in step 4 of module M00018.
7. O-Phospho-L-homoserine <=> L-Cystathionine. Reaction R13363.
8. L-Cystathionine <=> L-Homocysteine. Reaction R01286.
9. L-Homocysteine <=> L-Methionine. 5-Methyltetrahydrofolate + L-Homocysteine <=> Tetrahydrofolate + L-Methionine (R00946, EC 2.1.1.13). Catalysed by 5-methyltetrahydrofolate--homocysteine methyltransferase: BKX93_14405. Alternatively: 5-Methyltetrahydropteroyltri-L-glutamate + L-Homocysteine <=> Tetrahydropteroyltri-L-glutamate + L-Methionine (R04405, EC 2.1.1.14). Catalysed by 5-methyltetrahydropteroyltriglutamate--homocysteine methyltransferase: BKX93_08880.

[C5 isoprenoid biosynthesis, non-mevalonate pathway (module M00096, partly present)]
1. D-Glyceraldehyde 3-phosphate + Pyruvate <=> 1-Deoxy-D-xylulose 5-phosphate. Pyruvate + D-Glyceraldehyde 3-phosphate <=> 1-Deoxy-D-xylulose 5-phosphate + CO2 (R05636, EC 2.2.1.7). Catalysed by 1-deoxy-D-xylulose-5-phosphate synthase: BKX93_04005.
2. 1-Deoxy-D-xylulose 5-phosphate <=> 2-C-Methyl-D-erythritol 4-phosphate. 2-C-Methyl-D-erythritol 4-phosphate + NADP+ <=> 1-Deoxy-D-xylulose 5-phosphate + NADPH + H+ (R05688, EC 1.1.1.267). Catalysed by 1-deoxy-D-xylulose-5-phosphate reductoisomerase: BKX93_00975.
3. 2-C-Methyl-D-erythritol 4-phosphate <=> 4-(Cytidine 5'-diphospho)-2-C-methyl-D-erythritol. 2-C-Methyl-D-erythritol 4-phosphate + CTP <=> 4-(Cytidine 5'-diphospho)-2-C-methyl-D-erythritol + Diphosphate (R05633, EC 2.7.7.60). Catalysed by 2-C-methyl-D-erythritol 4-phosphate cytidylyltransferase: BKX93_19210.
4. 4-(Cytidine 5'-diphospho)-2-C-methyl-D-erythritol <=> 2-Phospho-4-(cytidine 5'-diphospho)-2-C-methyl-D-erythritol. 4-(Cytidine 5'-diphospho)-2-C-methyl-D-erythritol + ATP <=> 2-Phospho-4-(cytidine 5'-diphospho)-2-C-methyl-D-erythritol + ADP (R05634, EC 2.7.1.148). Catalysed by 4-diphosphocytidyl-2-C-methyl-D-erythritol kinase: BKX93_17230.
5. 2-Phospho-4-(cytidine 5'-diphospho)-2-C-methyl-D-erythritol <=> 2-C-Methyl-D-erythritol 2,4-cyclodiphosphate. 2-Phospho-4-(cytidine 5'-diphospho)-2-C-methyl-D-erythritol <=> 2-C-Methyl-D-erythritol 2,4-cyclodiphosphate + CMP (R05637, EC 4.6.1.12). Catalysed by 2-C-methyl-D-erythritol 2,4-cyclodiphosphate synthase: BKX93_19215.
6. 2-C-Methyl-D-erythritol 2,4-cyclodiphosphate <=> 1-Hydroxy-2-methyl-2-butenyl 4-diphosphate. 2-C-Methyl-D-erythritol 2,4-cyclodiphosphate + 2 Reduced ferredoxin <=> 1-Hydroxy-2-methyl-2-butenyl 4-diphosphate + H2O + 2 Oxidized ferredoxin (R08689, EC 1.17.7.1). Catalysed by (E)-4-hydroxy-3-methylbut-2-enyl-diphosphate synthase: BKX93_08520. Alternatively: 1-Hydroxy-2-methyl-2-butenyl 4-diphosphate + H2O + Oxidized flavodoxin <=> 2-C-Methyl-D-erythritol 2,4-cyclodiphosphate + Reduced flavodoxin (R10859, EC 1.17.7.3). Catalysed by (E)-4-hydroxy-3-methylbut-2-enyl-diphosphate synthase: BKX93_08520.
7. 1-Hydroxy-2-methyl-2-butenyl 4-diphosphate <=> Isopentenyl diphosphate. 1-Hydroxy-2-methyl-2-butenyl 4-diphosphate + 2 Reduced ferredoxin + 2 H+ <=> Isopentenyl diphosphate + 2 Oxidized ferredoxin + H2O (R05884, EC 1.17.7.4). Catalysed by 4-hydroxy-3-methylbut-2-en-1-yl diphosphate reductase: BKX93_08710.
8. Isopentenyl diphosphate <=> Dimethylallyl diphosphate. Reaction R01123.

[Heme biosynthesis, bacteria, glutamyl-tRNA => coproporphyrin III => heme (module M00926, partly present)]
1. L-Glutamyl-tRNA(Glu) <=> (S)-4-Amino-5-oxopentanoate. Reaction R04109 (BKX93_15040), as in step 2 of module M00121.
2. (S)-4-Amino-5-oxopentanoate <=> 5-Aminolevulinate. Reaction R02272 (BKX93_15095), as in step 3 of module M00121.
3. 5-Aminolevulinate <=> Porphobilinogen. Reaction R00036 (BKX93_21470), as in step 4 of module M00121.
4. Porphobilinogen <=> Hydroxymethylbilane. Reaction R00084 (BKX93_15165), as in step 5 of module M00121.
5. Hydroxymethylbilane <=> Uroporphyrinogen III. Reaction R03165 (BKX93_15170), as in step 6 of module M00121.
6. Uroporphyrinogen III <=> Coproporphyrinogen III. Reaction R03197 (BKX93_18705), as in step 7 of module M00121.
7. Coproporphyrinogen III <=> Coproporphyrin III. Coproporphyrinogen III + 3 Oxygen <=> Coproporphyrin III + 3 Hydrogen peroxide (R04178, EC 1.3.3.15). Catalysed by protoporphyrinogen/coproporphyrinogen III oxidase: BKX93_21495.
8. Coproporphyrin III <=> Fe-coproporphyrin III. Fe-coproporphyrin III + 2 H+ <=> Coproporphyrin III + Fe2+ (R11329, EC 4.99.1.9). Catalysed by protoporphyrin/coproporphyrin ferrochelatase: BKX93_03110.
9. Fe-coproporphyrin III <=> Heme. Reaction R11522.

[Ubiquinone biosynthesis, O2-independent, prokaryotes, chorismate (+ polyprenyl-PP) => ubiquinol (module M00989, partly present)]
1. Chorismate <=> 4-Hydroxybenzoate. Reaction R01302 (BKX93_08900), as in step 1 of module M00117.
2. 4-Hydroxybenzoate + all-trans-Polyprenyl diphosphate <=> 4-Hydroxy-3-polyprenylbenzoate. Reaction R05000 (BKX93_08905), as in step 2 of module M00117.
3. 4-Hydroxy-3-polyprenylbenzoate <=> 2-Polyprenylphenol. Reaction R04985 (BKX93_16940, BKX93_07415), as in step 3 of module M00117.
4. 2-Polyprenylphenol <=> 2-Polyprenyl-6-hydroxyphenol. 2-Polyprenylphenol + Prephenate + Acceptor <=> 2-Polyprenyl-6-hydroxyphenol + Phenylpyruvate + CO2 + Reduced acceptor (R13439, EC 1.97.1.15). Catalysed by 2-(all-trans-polyprenyl)phenol 6-hydroxylase (prephenate) UbiU: BKX93_17055; 2-(all-trans-polyprenyl)phenol 6-hydroxylase (prephenate) UbiV: BKX93_17050.
5. 2-Polyprenyl-6-hydroxyphenol <=> 2-Polyprenyl-6-methoxyphenol. Reaction R08769 (BKX93_18250), as in step 5 of module M00117.
6. 2-Polyprenyl-6-methoxyphenol <=> 2-Methoxy-6-all-trans-polyprenyl-1,4-benzoquinol. 2-Polyprenyl-6-methoxyphenol + Prephenate + Acceptor <=> 2-Methoxy-6-all-trans-polyprenyl-1,4-benzoquinol + Phenylpyruvate + CO2 + Reduced acceptor (R13440, EC 1.97.1.15). Catalysed by 2-(all-trans-polyprenyl)phenol 6-hydroxylase (prephenate) UbiU: BKX93_17055; 2-(all-trans-polyprenyl)phenol 6-hydroxylase (prephenate) UbiV: BKX93_17050.
7. 2-Methoxy-6-all-trans-polyprenyl-1,4-benzoquinol <=> 5-Methoxy-2-methyl-3-(all-trans-polyprenyl)benzene-1,4-diol. Reaction R09737 (BKX93_17995), as in step 7 of module M00117.
8. 5-Methoxy-2-methyl-3-(all-trans-polyprenyl)benzene-1,4-diol <=> 3-Demethylubiquinol. 5-Methoxy-2-methyl-3-(all-trans-polyprenyl)benzene-1,4-diol + Prephenate + Acceptor <=> 3-Demethylubiquinol + Phenylpyruvate + CO2 + Reduced acceptor (R13441, EC 1.97.1.15). Catalysed by 2-(all-trans-polyprenyl)phenol 6-hydroxylase (prephenate) UbiU: BKX93_17055; 2-(all-trans-polyprenyl)phenol 6-hydroxylase (prephenate) UbiV: BKX93_17050.
9. 3-Demethylubiquinol <=> Ubiquinol. Reaction R12657 (BKX93_18250), as in step 9 of module M00117.

[De novo pyrimidine biosynthesis, glutamine (+ PRPP) => UMP (module M00051, partly present)]
1. L-Glutamine <=> Carbamoyl phosphate. 2 ATP + L-Glutamine + HCO3- + H2O <=> 2 ADP + Orthophosphate + L-Glutamate + Carbamoyl phosphate (R00575, EC 6.3.5.5). Catalysed by carbamoyl-phosphate synthase large subunit: BKX93_09830; carbamoyl-phosphate synthase small subunit: BKX93_09840.
2. Carbamoyl phosphate <=> N-Carbamoyl-L-aspartate. Carbamoyl phosphate + L-Aspartate <=> Orthophosphate + N-Carbamoyl-L-aspartate (R01397, EC 2.1.3.2). Catalysed by aspartate carbamoyltransferase catalytic subunit: BKX93_13600.
3. N-Carbamoyl-L-aspartate <=> (S)-Dihydroorotate. (S)-Dihydroorotate + H2O <=> N-Carbamoyl-L-aspartate (R01993, EC 3.5.2.3). Catalysed by dihydroorotase: BKX93_15735.
4. (S)-Dihydroorotate <=> Orotate. (S)-Dihydroorotate + Fumarate <=> Orotate + Succinate (R01867, EC 1.3.98.1). Catalysed by dihydroorotate dehydrogenase (fumarate): BKX93_08625. Alternatively: (S)-Dihydroorotate + Quinone <=> Orotate + Hydroquinone (R01868, EC 1.3.5.2). Catalysed by dihydroorotate dehydrogenase: BKX93_22300.
5. Orotate + 5-Phospho-alpha-D-ribose 1-diphosphate <=> Orotidine 5'-phosphate. Orotidine 5'-phosphate + Diphosphate <=> Orotate + 5-Phospho-alpha-D-ribose 1-diphosphate (R01870, EC 2.4.2.10). Catalysed by orotate phosphoribosyltransferase: BKX93_16195.
6. Orotidine 5'-phosphate <=> UMP. Orotidine 5'-phosphate <=> UMP + CO2 (R00965, EC 4.1.1.23). Catalysed by orotidine-5'-phosphate decarboxylase: BKX93_05915.

[Formaldehyde assimilation, serine pathway (module M00346, partly present)]
1. Glycine <=> L-Serine. 5,10-Methylenetetrahydrofolate + Glycine + H2O <=> Tetrahydrofolate + L-Serine (R00945, EC 2.1.2.1). Catalysed by glycine hydroxymethyltransferase: glyA (BKX93_19345).
2. L-Serine <=> Hydroxypyruvate. Reaction R00588.
3. Hydroxypyruvate <=> D-Glycerate. D-Glycerate + NAD+ <=> Hydroxypyruvate + NADH + H+ (R01388, EC 1.1.1.29, 1.1.1.81). Catalysed by glycerate dehydrogenase: BKX93_09760; glyoxylate/hydroxypyruvate reductase: BKX93_21845.
4. D-Glycerate <=> 2-Phospho-D-glycerate. D-Glycerate + ATP <=> 2-Phospho-D-glycerate + ADP (R08572, EC 2.7.1.165). Catalysed by glycerate 2-kinase: BKX93_09150.
5. 2-Phospho-D-glycerate <=> Phosphoenolpyruvate. Reaction R00658 (BKX93_08025), as in step 9 of module M00001.
6. Phosphoenolpyruvate <=> Oxaloacetate. Reaction R00345 (BKX93_15160), as in step 3 of module M00173.
7. Oxaloacetate <=> (S)-Malate. Reaction R00342 (BKX93_18380), as in step 10 of module M00009.
8. (S)-Malate <=> L-Malyl-CoA. Reaction R01256.
9. L-Malyl-CoA <=> Glyoxylate. Reaction R00473.
10. Glyoxylate <=> Glycine. Reaction R00588.

[Leucine degradation, leucine => acetoacetate + acetyl-CoA (module M00036, partly present)]
1. L-Leucine <=> 4-Methyl-2-oxopentanoate. L-Leucine + 2-Oxoglutarate <=> 4-Methyl-2-oxopentanoate + L-Glutamate (R01090, EC 2.6.1.42). Catalysed by branched-chain amino acid aminotransferase: BKX93_00710.
2. 4-Methyl-2-oxopentanoate + Enzyme N6-(lipoyl)lysine => [Dihydrolipoyllysine-residue (2-methylpropanoyl)transferase] S-(3-methylbutanoyl)dihydrolipoyllysine. Reaction R07601 then R07602.
3. [Dihydrolipoyllysine-residue (2-methylpropanoyl)transferase] S-(3-methylbutanoyl)dihydrolipoyllysine <=> 3-Methylbutanoyl-CoA + Enzyme N6-(dihydrolipoyl)lysine. Reaction R04097.
4. Enzyme N6-(dihydrolipoyl)lysine <=> Enzyme N6-(lipoyl)lysine. Reaction R07618 (BKX93_00415, BKX93_12745, BKX93_18435), as in step 6 of module M00009.
5. From the product of step 3: 3-Methylbutanoyl-CoA <=> 3-Methylcrotonyl-CoA. 3-Methylbutanoyl-CoA + FAD <=> 3-Methylcrotonyl-CoA + FADH2 (R04095, EC 1.3.8.4, 1.3.8.7). Catalysed by acyl-CoA dehydrogenase: BKX93_22120; isovaleryl-CoA dehydrogenase: BKX93_22025.
6. 3-Methylcrotonyl-CoA <=> 3-Methylglutaconyl-CoA. ATP + 3-Methylcrotonyl-CoA + HCO3- <=> ADP + Orthophosphate + 3-Methylglutaconyl-CoA (R04138, EC 6.4.1.4). Catalysed by 3-methylcrotonyl-CoA carboxylase alpha subunit: BKX93_22005; 3-methylcrotonyl-CoA carboxylase beta subunit: BKX93_03835, BKX93_22015.
7. 3-Methylglutaconyl-CoA <=> (S)-3-Hydroxy-3-methylglutaryl-CoA. (S)-3-Hydroxy-3-methylglutaryl-CoA <=> 3-Methylglutaconyl-CoA + H2O (R02085, EC 4.2.1.18). Catalysed by methylglutaconyl-CoA hydratase: BKX93_19595, BKX93_22010.
8. (S)-3-Hydroxy-3-methylglutaryl-CoA <=> Acetoacetate. (S)-3-Hydroxy-3-methylglutaryl-CoA <=> Acetyl-CoA + Acetoacetate (R01360, EC 4.1.3.4). Catalysed by hydroxymethylglutaryl-CoA lyase: BKX93_21990.

[Arginine biosynthesis, glutamate => acetylcitrulline => arginine (module M00845, partly present)]
1. L-Glutamate <=> N-Acetyl-L-glutamate. Acetyl-CoA + L-Glutamate <=> CoA + N-Acetyl-L-glutamate (R00259, EC 2.3.1.1). Catalysed by glutamate N-acetyltransferase / amino-acid N-acetyltransferase: BKX93_13005; amino-acid N-acetyltransferase: BKX93_07500.
2. N-Acetyl-L-glutamate <=> N-Acetyl-L-glutamate 5-phosphate. ATP + N-Acetyl-L-glutamate <=> ADP + N-Acetyl-L-glutamate 5-phosphate (R02649, EC 2.7.2.8). Catalysed by acetylglutamate kinase: BKX93_10365.
3. N-Acetyl-L-glutamate 5-phosphate <=> N-Acetyl-L-glutamate 5-semialdehyde. N-Acetyl-L-glutamate 5-semialdehyde + Orthophosphate + NADP+ <=> N-Acetyl-L-glutamate 5-phosphate + NADPH + H+ (R03443, EC 1.2.1.38). Catalysed by N-acetyl-gamma-glutamyl-phosphate reductase: BKX93_09325.
4. N-Acetyl-L-glutamate 5-semialdehyde <=> N-Acetylornithine. Reaction R02283.
5. N-Acetylornithine + Carbamoyl phosphate <=> N-Acetyl-L-citrulline. Reaction R07245.
6. N-Acetyl-L-citrulline <=> L-Citrulline. N-Acetyl-L-citrulline + H2O <=> Acetate + L-Citrulline (R09107, EC 3.5.1.16). Catalysed by acetylornithine deacetylase: BKX93_02455.
7. L-Citrulline + L-Aspartate <=> N-(L-Arginino)succinate. Reaction R01954 (BKX93_00200), as in step 2 of module M00844.
8. N-(L-Arginino)succinate <=> L-Arginine + Fumarate. Reaction R01086 (BKX93_14845), as in step 3 of module M00844.

[Ornithine biosynthesis, glutamate => ornithine (module M00028, partly present)]
1. L-Glutamate <=> N-Acetyl-L-glutamate. Reaction R00259 (BKX93_13005, BKX93_07500), as in step 1 of module M00845.
2. N-Acetyl-L-glutamate <=> N-Acetyl-L-glutamate 5-phosphate. Reaction R02649 (BKX93_10365), as in step 2 of module M00845.
3. N-Acetyl-L-glutamate 5-phosphate <=> N-Acetyl-L-glutamate 5-semialdehyde. Reaction R03443 (BKX93_09325), as in step 3 of module M00845.
4. N-Acetyl-L-glutamate 5-semialdehyde <=> N-Acetylornithine. Reaction R02283.
5. N-Acetylornithine <=> L-Ornithine. N-Acetylornithine + H2O <=> Acetate + L-Ornithine (R00669, EC 3.5.1.16). Catalysed by acetylornithine deacetylase: BKX93_02455. Alternatively: N-Acetylornithine + L-Glutamate <=> L-Ornithine + N-Acetyl-L-glutamate (R02282, EC 2.3.1.35). Catalysed by glutamate N-acetyltransferase / amino-acid N-acetyltransferase: BKX93_13005.

[Thiamine biosynthesis, prokaryotes, AIR (+ DXP/tyrosine) => TMP/TPP (module M00127, partly present)]
1. Sulfur-carrier protein <=> Adenylyl-[sulfur-carrier protein]. Reaction R07459.
2. Adenylyl-[sulfur-carrier protein] <=> Thiocarboxy-[sulfur-carrier protein]. Reaction R07461.
3. New starting compound: L-Tyrosine <=> Iminoglycine. Reaction R10246.
4. 1-Deoxy-D-xylulose 5-phosphate + Iminoglycine + Thiocarboxy-[sulfur-carrier protein] <=> 2-[(2R,5Z)-2-Carboxy-4-methylthiazol-5(2H)-ylidene]ethyl phosphate. 1-Deoxy-D-xylulose 5-phosphate + Iminoglycine + Thiocarboxy-[sulfur-carrier protein] <=> 2-[(2R,5Z)-2-Carboxy-4-methylthiazol-5(2H)-ylidene]ethyl phosphate + Sulfur-carrier protein + 2 H2O (R10247, EC 2.8.1.10). Catalysed by thiazole synthase: BKX93_09655.
5. 2-[(2R,5Z)-2-Carboxy-4-methylthiazol-5(2H)-ylidene]ethyl phosphate <=> 2-(2-Carboxy-4-methylthiazol-5-yl)ethyl phosphate. Reaction R09977.
6. New starting compound: Aminoimidazole ribotide <=> 4-Amino-2-methyl-5-(phosphooxymethyl)pyrimidine. Aminoimidazole ribotide + S-Adenosyl-L-methionine <=> 4-Amino-2-methyl-5-(phosphooxymethyl)pyrimidine + 5'-Deoxyadenosine + L-Methionine + Formate + CO (R03472, EC 4.1.99.17). Catalysed by phosphomethylpyrimidine synthase: BKX93_14240.
7. 4-Amino-2-methyl-5-(phosphooxymethyl)pyrimidine <=> 4-Amino-5-hydroxymethyl-2-methylpyrimidine diphosphate. ATP + 4-Amino-2-methyl-5-(phosphooxymethyl)pyrimidine <=> ADP + 4-Amino-5-hydroxymethyl-2-methylpyrimidine diphosphate (R04509, EC 2.7.4.7). Catalysed by hydroxymethylpyrimidine/phosphomethylpyrimidine kinase: BKX93_14675.
8. 4-Amino-5-hydroxymethyl-2-methylpyrimidine diphosphate + 2-(2-Carboxy-4-methylthiazol-5-yl)ethyl phosphate <=> Thiamin monophosphate. 4-Amino-5-hydroxymethyl-2-methylpyrimidine diphosphate + 2-(2-Carboxy-4-methylthiazol-5-yl)ethyl phosphate <=> Thiamin monophosphate + Diphosphate + CO2 (R10712, EC 2.5.1.3). Catalysed by thiamine-phosphate pyrophosphorylase: BKX93_14680.
9. Thiamin monophosphate <=> Thiamin diphosphate. ATP + Thiamin monophosphate <=> ADP + Thiamin diphosphate (R00617, EC 2.7.4.16). Catalysed by thiamine-monophosphate kinase: BKX93_02525.

[Pyridoxal phosphate biosynthesis, erythrose-4P => pyridoxal-P (module M00124, partly present)]
1. D-Erythrose 4-phosphate <=> 4-Phospho-D-erythronate. Reaction R01825.
2. 4-Phospho-D-erythronate <=> 2-Oxo-3-hydroxy-4-phosphobutanoate. Reaction R04210.
